One subsystem of I46 (AGStecher/OMM12-Resource), a genome-scale metabolic model of [Clostridium] innocuum: 3 reactions and 4 genes.

reaction | equation | compartment | EC | gene rule | PMID
L-Phenylalanine:2-oxoglutarate aminotransferase | 2-Oxoglutarate + L-Phenylalanine <=> L-Glutamate + Phenylpyruvate | cytosol | 2.6.1.1, 2.6.1.57, 2.6.1.27 | QQR27330_1 or QQR28024_1 | -
(S)-Lactate:NAD+ oxidoreductase | NAD + L-Lactate <=> H+ + Pyruvate + NADH | cytosol | 1.1.1.27 | QQR25473_1 or QQR25474_1 | -
3-Mercaptolactate:NAD+ oxidoreductase | NAD + 3-Mercaptolactate <=> H+ + NADH + Mercaptopyruvate | cytosol | 1.1.1.27 | QQR25473_1 or QQR25474_1 | -

Genes: QQR27330_1, QQR28024_1, QQR25473_1, QQR25474_1

Subsystem: L-histidine degradation V